SRR9220682.asm1 (Gibbons-Lab/2021_microbiome_course_data): Purine metabolism (De novo)
Organism: an organism or community that the file does not name
3 reactions and 3 genes.
The model file names no subsystems; reactions are grouped by the subsystem or pathway that their identifiers have in BiGG, VMH, KEGG or MetaCyc, so a group may be only a fragment of its pathway.

1. Phosphoribosylamine---glycine ligase, EC 6.3.4.13
   ATP + Glycine + 5-Phospho-beta-D-ribosylamine <=> ADP + N1-(5-Phospho-D-ribosyl)glycinamide + H+ + Phosphate  (cytosol)
   Genes: k141_112_196

2. Phosphoribosylformylglycinamidine cyclo-ligase, EC 6.3.3.1
   ATP + 2-(Formamido)-N1-(5-phospho-D-ribosyl)acetamidine => ADP + 5-amino-1-(5-phospho-D-ribosyl)imidazole + Phosphate + H+  (cytosol)
   Genes: k141_112_194

3. Phosphoribosylaminoimidazole carboxylase  ATP dependent
   5-amino-1-(5-phospho-D-ribosyl)imidazole + ATP + CO2 + H2O => 5-amino-1-(5-phospho-D-ribosyl)imidazole-4-carboxylate + ADP + 2 H+ + Phosphate  (cytosol)
   Genes: k141_112_193

Genes: k141_112_193, k141_112_196, k141_112_194